A KEGG organism pathway
Organism: Streptococcus pneumoniae G54 (serotype 19F) (Prokaryotes > Bacteria > Bacilli > Streptococcus)
Derived from the reference map by orthology, which does not show that the pathway is active here.

Reactions
(R)-2-Methylmalate <=> 2-Methylmaleate. (R)-2-Methylmalate <=> 2-Methylmaleate + H2O (R03896, EC 4.2.1.35). Catalysed by 3-isopropylmalate/(R)-2-methylmalate dehydratase small subunit: SPG_1147.
2-Methylmaleate <=> D-erythro-3-Methylmalate. 2-Methylmaleate + H2O <=> D-erythro-3-Methylmalate (R03898, EC 4.2.1.35). Catalysed by 3-isopropylmalate/(R)-2-methylmalate dehydratase small subunit: SPG_1147.
D-erythro-3-Methylmalate <=> 2-Oxobutanoate. 2-Oxobutanoate + CO2 + NADH + H+ <=> D-erythro-3-Methylmalate + NAD+ (R00994, EC 1.1.1.85). Catalysed by 3-isopropylmalate dehydrogenase: SPG_1149.
Pyruvate => (S)-2-Acetolactate. (S)-2-Acetolactate + CO2 <=> 2 Pyruvate (R00226, EC 2.2.1.6). Catalysed by acetolactate synthase I/II/III large subunit: SPG_0407; acetolactate synthase I/III small subunit: SPG_0408.
(S)-2-Acetolactate => (R)-Acetoin. (S)-2-Acetolactate <=> (R)-Acetoin + CO2 (R02948, EC 4.1.1.5). Catalysed by acetolactate decarboxylase: SPG_1332.

This pathway is C5-Branched dibasic acid metabolism - Streptococcus pneumoniae G54 (serotype 19F).
KEGG pathway spx00660
Class: Metabolism > Carbohydrate metabolism
